Gut microbiome atlas model msp_0324: Taurine and hypotaurine metabolism
Organism: Alistipes sp. cv1 (metagenomic species pangenome msp_0324)
4 reactions.
The model file names no subsystems; reactions are grouped by the subsystem or pathway that their identifiers have in BiGG, VMH, KEGG or MetaCyc, so a group may be only a fragment of its pathway.

1. Acetyl-CoA:orthophosphate acetyltransferase, EC 2.3.1.8
   Phosphate + Acetyl-CoA + H+ <=> CoA + Acetylphosphate  (cytosol)

2. ATP:acetate phosphotransferase, EC 2.7.2.1, 2.7.2.15
   ADP + Acetylphosphate => ATP + Acetate + H+  (cytosol)

3. 3-Sulfoalanine carboxy-lyase, EC 4.1.1.15, 4.1.1.29
   H+ + L-Cysteate => CO2 + Taurine  (cytosol)

4. 3-Sulfino-L-alanine carboxy-lyase, EC 4.1.1.15, 4.1.1.29
   H+ + 3-Sulfinoalanine => CO2 + Hypotaurine  (cytosol)